One subsystem of Lactobacillus ruminis strain WC1T17 (Tjmoutinho/Lactobacillus), a genome-scale metabolic model of Ligilactobacillus ruminis: 3 reactions and 4 genes.
The model file names no subsystems; reactions are grouped by the subsystem or pathway that their identifiers have in BiGG, VMH, KEGG or MetaCyc, so a group may be only a fragment of its pathway.

1. galactarate hydro-lyase (5-dehydro-4-deoxy-D-glucarate-forming), EC 4.2.1.42
   D-Mucic acid => H2O + 5-Dehydro-4-deoxy-D-glucarate  (cytosol)
   Genes: 1623_._13_._peg_._1563 or 1623_._13_._peg_._1592

2. 5-Dehydro-4-deoxy-D-glucarate hydro-lyase (decarboxylating), EC 4.2.1.41
   H+ + 5-Dehydro-4-deoxy-D-glucarate => H2O + CO2 + 2,5-Dioxopentanoate  (cytosol)
   Genes: 1623_._13_._peg_._1843

3. rxn07493, EC 2.7.7.-, 2.7.7.69
   Phosphate + H+ + GDP-L-galactose <=> GDP + L-Galactose 1-phosphate  (cytosol)
   Genes: 1623_._13_._peg_._868

Subsystem: Ascorbate and aldarate metabolism